# Cyanoamino acid metabolism - Streptococcus salivarius JIM8777
KEGG pathway stj00460
Organism: Streptococcus salivarius JIM8777 (Prokaryotes > Bacteria > Bacilli > Streptococcus)
The steps and any description are KEGG's general ones. This genome's genes are matched to them by orthology.
Only part of this genome's gene assignments is listed here.
Class: Metabolism > Metabolism of other amino acids

Reactions:
L-Aspartate => L-Asparagine. ATP + L-Aspartate + Ammonia <=> AMP + Diphosphate + L-Asparagine (R00483, EC 6.3.1.1). Catalysed by aspartate--ammonia ligase: asnA (SALIVA_0358).
L-Asparagine => L-Aspartate. L-Asparagine + H2O <=> L-Aspartate + Ammonia (R00485, EC 3.5.1.1). Catalysed by L-asparaginase: ansB (SALIVA_1788).
Glycine <=> L-Serine. 5,10-Methylenetetrahydrofolate + Glycine + H2O <=> Tetrahydrofolate + L-Serine (R00945, EC 2.1.2.1). Catalysed by glycine hydroxymethyltransferase: glyA (SALIVA_1260).
